# Ascorbate and aldarate metabolism - Xanthomonas citri pv. fuscans
KEGG pathway xfu00053
Organism: Xanthomonas citri pv. fuscans (Prokaryotes > Bacteria > other Gammaproteobacteria > Xanthomonas)
Genes are placed on KEGG's reference pathway by orthology. The organism may not use every step.
Class: Metabolism > Carbohydrate metabolism

## UDP-GlcA/GalA biosynthesis, UDP-Glc => UDP-GlcA => UDP-GalA (module M00999, complete in this genome)
1) UDP-glucose => UDP-glucuronate. UDP-glucose + H2O + 2 NAD+ <=> UDP-glucuronate + 2 NADH + 2 H+ (R00286, EC 1.1.1.22). Catalysed by UDPglucose 6-dehydrogenase: ugd (XFF4834R_chr29620), ugd2 (XFF4834R_chr34750).
2) UDP-glucuronate <=> UDP-D-galacturonate (R01385, EC 5.1.3.6). Catalysed by UDP-glucuronate 4-epimerase: XFF4834R_chr37960.

## Further reactions
* L-Gulonate <=> L-Gulono-1,4-lactone. L-Gulono-1,4-lactone + H2O <=> L-Gulonate (R02933, EC 3.1.1.17). Catalysed by gluconolactonase: XFF4834R_chr05430, XFF4834R_chr41210.
* L-Galactose => L-Galactono-1,4-lactone. L-Galactose + NAD+ <=> L-Galactono-1,4-lactone + NADH + H+ (R07675, EC 1.1.1.122). Catalysed by D-threo-aldose 1-dehydrogenase: XFF4834R_chr00940, XFF4834R_chr40540.
* D-Glucuronolactone <=> D-Glucarate. D-Glucuronolactone + NAD+ + 2 H2O <=> D-Glucarate + NADH + H+ (R02957, EC 1.2.1.3). Catalysed by aldehyde dehydrogenase (NAD+): XFF4834R_chr08850, XFF4834R_chr41130.
* D-Glucarate <=> 5-Dehydro-4-deoxy-D-glucarate. D-Glucarate <=> 5-Dehydro-4-deoxy-D-glucarate + H2O (R02752, EC 4.2.1.40). Catalysed by glucarate dehydratase: gudD (XFF4834R_chr12560).
* 5-Dehydro-4-deoxy-D-glucarate <=> 2,5-Dioxopentanoate. 5-Dehydro-4-deoxy-D-glucarate <=> 2,5-Dioxopentanoate + H2O + CO2 (R02279, EC 4.2.1.41). Catalysed by 5-dehydro-4-deoxyglucarate dehydratase: XFF4834R_chr12530.
* 2,5-Dioxopentanoate <=> 2-Oxoglutarate. 2,5-Dioxopentanoate + NADP+ + H2O <=> 2-Oxoglutarate + NADPH + H+ (R00264, EC 1.2.1.26, 1.2.1.3). Catalysed by aldehyde dehydrogenase (NAD+): XFF4834R_chr08850, XFF4834R_chr41130; 2,5-dioxopentanoate dehydrogenase: XFF4834R_chr12540, XFF4834R_chr25680.
* D-Glucarate <=> 2-Dehydro-3-deoxy-D-glucarate. D-Glucarate <=> 2-Dehydro-3-deoxy-D-glucarate + H2O (R08056, EC 4.2.1.40). Catalysed by glucarate dehydratase: gudD.
* L-Arabinono-1,4-lactone <=> L-Arabinonate. L-Arabinono-1,4-lactone + H2O <=> L-Arabinonate (R02526, EC 3.1.1.15). Catalysed by L-arabinonolactonase: XFF4834R_chr27480.
* D-Galactarate <=> 5-Dehydro-4-deoxy-D-glucarate. D-Galactarate <=> 5-Dehydro-4-deoxy-D-glucarate + H2O (R05608, EC 4.2.1.42). Catalysed by galactarate dehydratase: garD (XFF4834R_chr12580).

## Modules complete in this genome
* UDP-GlcA/GalA biosynthesis, UDP-Glc => UDP-GlcA => UDP-GalA (M00999)
